Polycyclic aromatic hydrocarbon degradation in Eubacterium limosum (strain KIST612)
Subsystem of Path2Models BMID000000140400, a genome-scale metabolic model of Eubacterium limosum (strain KIST612). It holds 1 reaction.
The model assigns no subsystems; reactions are grouped by the KEGG pathway of their KEGG reaction, so a group may be only a fragment of its pathway. Arrows are two-way because the pipeline did not curate directions.

- 2 H(+) + 3-carboxy-cis,cis-muconate(3-) <-> 3,4-dihydroxybenzoate + dioxygen in the intracellular. Protocatechuate:oxygen 3,4-oxidoreductase (decyclizing) (EC 1.13.11.3), no gene assigned.